Lysine degradation - Sphingopyxis sp. QXT-31
KEGG pathway sphq00310
Organism: Sphingopyxis sp. QXT-31 (Prokaryotes > Bacteria > Alphaproteobacteria > Sphingopyxis)
Projected from a reference pathway through KEGG orthologs, so not all of it need apply to this organism.
Class: Metabolism > Amino acid metabolism

## Reactions
* 5-Oxopentanoate <=> Glutarate. 5-Oxopentanoate + NAD+ + H2O <=> Glutarate + NADH + H+ (R02401, EC 1.2.1.20). Catalysed by succinate-semialdehyde dehydrogenase / glutarate-semialdehyde dehydrogenase: BWQ93_12395.
* Glutarate => Glutaryl-CoA. Glutarate + Succinyl-CoA <=> Glutaryl-CoA + Succinate (R13035, EC 2.8.3.-). Catalysed by glutaryl-CoA transferase: BWQ93_15770.
* Glutaryl-CoA => Crotonoyl-CoA. Glutaryl-CoA + Electron-transferring flavoprotein <=> Crotonoyl-CoA + Reduced electron-transferring flavoprotein + CO2 (R02488, EC 1.3.8.6). Catalysed by glutaryl-CoA dehydrogenase: BWQ93_15775.
* Crotonoyl-CoA => (S)-3-Hydroxybutanoyl-CoA. (S)-3-Hydroxybutanoyl-CoA <=> Crotonoyl-CoA + H2O (R03026, EC 4.2.1.17). Catalysed by enoyl-CoA hydratase: BWQ93_14740.
* Acetoacetyl-CoA => Acetyl-CoA. 2 Acetyl-CoA <=> CoA + Acetoacetyl-CoA (R00238, EC 2.3.1.9). Catalysed by acetyl-CoA C-acetyltransferase: BWQ93_03765, BWQ93_07195, BWQ93_08500, BWQ93_08505, BWQ93_10835, BWQ93_10920, BWQ93_19065.
* L-Lysine <=> D-Lysine (R00460, EC 5.1.1.10). Catalysed by amino-acid racemase: BWQ93_08080.
* L-2-Aminoadipate 6-semialdehyde <=> L-2-Aminoadipate (R13037). Catalysed by L-aminoadipate-semialdehyde dehydrogenase: BWQ93_10925.
* [Dihydrolipoyllysine-residue succinyltransferase] S-glutaryldihydrolipoyllysine => Glutaryl-CoA. Glutaryl-CoA + Enzyme N6-(dihydrolipoyl)lysine <=> CoA + [Dihydrolipoyllysine-residue succinyltransferase] S-glutaryldihydrolipoyllysine (R02571, EC 2.3.1.61). Catalysed by 2-oxoglutarate dehydrogenase E2 component (dihydrolipoamide succinyltransferase): BWQ93_11240.
* Enzyme N6-(dihydrolipoyl)lysine => Enzyme N6-(lipoyl)lysine. Enzyme N6-(dihydrolipoyl)lysine + NAD+ <=> Enzyme N6-(lipoyl)lysine + NADH + H+ (R07618, EC 1.8.1.4). Catalysed by dihydrolipoyl dehydrogenase: BWQ93_07245, BWQ93_11230.
* 4-Trimethylammoniobutanal => 4-Trimethylammoniobutanoate. 4-Trimethylammoniobutanal + NAD+ + H2O <=> 4-Trimethylammoniobutanoate + NADH + H+ (R03283, EC 1.2.1.3). Catalysed by aldehyde dehydrogenase (NAD+): BWQ93_06870, BWQ93_07040, BWQ93_13080.
